AGORA2 Actinomyces johnsonii F0510: Fatty acid synthesis
Organism: Actinomyces johnsonii F0510
109 reactions and 8 genes.

reaction | equation | compartment | EC | gene rule | PMID
10-methyl-trans-undec-2-enoyl-ACPNAD+ oxidoreductase (A-specific) | 10-methyl-trans-undec-2-enoyl-ACP + H+ + NADH → 10-methyl-undecanoyl-ACP + NAD+ | cytosol | 1.3.1.9 | HMPREF1549_RS02005 | -
10-methyl-undecanoyl-ACPmalonyl-[acyl-carrier-protein] C-acyltransferase (decarboxylating) | 10-methyl-undecanoyl-ACP + H+ + Malonyl-[acyl-carrier protein] → 12-methyl-3-oxo-tridecanoyl-ACP + acyl carrier protein + CO2 | cytosol | 2.3.1.41 | unknown gene and HMPREF1549_RS02895 | -
12-methyl-3-oxo-tridecanoyl-ACPNADP+ oxidoreductase | 12-methyl-3-oxo-tridecanoyl-ACP + H+ + NADPH ⇌ 12-methyl-3-hydroxy-tridecanoyl-ACP + NADP+ | cytosol | 1.1.1.100 | HMPREF1549_RS02000 or HMPREF1549_RS03795 | -
Fatty acid biosynthesis (n-C18:0), reversed | 7 acyl carrier protein + 7 CO2 + 8 H2O + 16 NADP+ + Octadecanoyl-ACP (n-C18:0ACP) → Acetoacetyl-ACP + 23 H+ + 7 Malonyl-[acyl-carrier protein] + 16 NADPH | cytosol | - | - | -
3-oxoacyl-[acyl-carrier-protein] reductase (n-C4:0) | Acetoacetyl-ACP + H+ + NADPH ⇌ (3R)-3-Hydroxyacyl-[acyl-carrier protein] + NADP+ | cytosol | 1.1.1.100 | HMPREF1549_RS02000 or HMPREF1549_RS03795 | -
3-hydroxyacyl-[acyl-carrier-protein] dehydratase (n-C4:0) | (3R)-3-Hydroxyacyl-[acyl-carrier protein] → But-2-enoyl-[acyl-carrier protein] + H2O | cytosol | 4.2.1.59 | - | -
enoyl-[acyl-carrier-protein] reductase (NADH) (n-C4:0) | But-2-enoyl-[acyl-carrier protein] + H+ + NADH → Butyryl-ACP (n-C4:0ACP) + NAD+ | cytosol | 1.3.1.9 | HMPREF1549_RS02005 | -
3-oxoacyl-[acyl-carrier-protein] synthase (n-C6:0) | Butyryl-ACP (n-C4:0ACP) + H+ + Malonyl-[acyl-carrier protein] → 3-Oxohexanoyl-[acyl-carrier protein] + acyl carrier protein + CO2 | cytosol | 2.3.1.41 | HMPREF1549_RS02895 and unknown gene | -
3-oxoacyl-[acyl-carrier-protein] reductase (n-C6:0) | 3-Oxohexanoyl-[acyl-carrier protein] + H+ + NADPH ⇌ (R)-3-Hydroxyhexanoyl-[acyl-carrier protein] + NADP+ | cytosol | 1.1.1.100 | HMPREF1549_RS02000 or HMPREF1549_RS03795 | -
3-hydroxyacyl-[acyl-carrier-protein] dehydratase (n-C6:0) | (R)-3-Hydroxyhexanoyl-[acyl-carrier protein] → H2O + trans-Hex-2-enoyl-[acyl-carrier protein] | cytosol | 4.2.1.59 | - | -
enoyl-[acyl-carrier-protein] reductase (NADH) (n-C6:0) | H+ + NADH + trans-Hex-2-enoyl-[acyl-carrier protein] → Hexanoyl-ACP (n-C6:0ACP) + NAD+ | cytosol | 1.3.1.9 | HMPREF1549_RS02005 | -
3-oxoacyl-[acyl-carrier-protein] synthase (n-C8:0) | H+ + Hexanoyl-ACP (n-C6:0ACP) + Malonyl-[acyl-carrier protein] → 3-Oxooctanoyl-[acyl-carrier protein] + acyl carrier protein + CO2 | cytosol | 2.3.1.41 | HMPREF1549_RS02895 and unknown gene | -
3-oxoacyl-[acyl-carrier-protein] reductase (n-C8:0) | 3-Oxooctanoyl-[acyl-carrier protein] + H+ + NADPH ⇌ (R)-3-Hydroxyoctanoyl-[acyl-carrier protein] + NADP+ | cytosol | 1.1.1.100 | HMPREF1549_RS02000 or HMPREF1549_RS03795 | -
3-hydroxyacyl-[acyl-carrier-protein] dehydratase (n-C8:0) | (R)-3-Hydroxyoctanoyl-[acyl-carrier protein] → H2O + trans-Oct-2-enoyl-[acyl-carrier protein] | cytosol | 4.2.1.59 | - | -
enoyl-[acyl-carrier-protein] reductase (NADH) (n-C8:0) | H+ + NADH + trans-Oct-2-enoyl-[acyl-carrier protein] → NAD+ + Octanoyl-ACP (n-C8:0ACP) | cytosol | 1.3.1.9 | HMPREF1549_RS02005 | -
3-oxoacyl-[acyl-carrier-protein] synthase (n-C10:0) | H+ + Malonyl-[acyl-carrier protein] + Octanoyl-ACP (n-C8:0ACP) → 3-Oxodecanoyl-[acyl-carrier protein] + acyl carrier protein + CO2 | cytosol | 2.3.1.41 | HMPREF1549_RS02895 and unknown gene | -
3-oxoacyl-[acyl-carrier-protein] reductase (n-C10:0) | 3-Oxodecanoyl-[acyl-carrier protein] + H+ + NADPH ⇌ (R)-3-Hydroxydecanoyl-[acyl-carrier protein] + NADP+ | cytosol | 1.1.1.100 | HMPREF1549_RS02000 or HMPREF1549_RS03795 | -
3-hydroxyacyl-[acyl-carrier-protein] dehydratase (n-C10:0) | (R)-3-Hydroxydecanoyl-[acyl-carrier protein] → H2O + trans-Dec-2-enoyl-[acyl-carrier protein] | cytosol | 4.2.1.59 | - | -
enoyl-[acyl-carrier-protein] reductase (NADH) (n-C10:0) | H+ + NADH + trans-Dec-2-enoyl-[acyl-carrier protein] → Decanoyl-ACP (n-C10:0ACP) + NAD+ | cytosol | 1.3.1.9 | HMPREF1549_RS02005 | -
3-oxoacyl-[acyl-carrier-protein] synthase (n-C12:0) | Decanoyl-ACP (n-C10:0ACP) + H+ + Malonyl-[acyl-carrier protein] → 3-Oxododecanoyl-[acyl-carrier protein] + acyl carrier protein + CO2 | cytosol | 2.3.1.41 | unknown gene and HMPREF1549_RS02895 | -
3-oxoacyl-[acyl-carrier-protein] reductase (n-C12:0) | 3-Oxododecanoyl-[acyl-carrier protein] + H+ + NADPH ⇌ (R)-3-Hydroxydodecanoyl-[acyl-carrier protein] + NADP+ | cytosol | 1.1.1.100 | HMPREF1549_RS02000 or HMPREF1549_RS03795 | -
3-hydroxyacyl-[acyl-carrier-protein] dehydratase (n-C12:0) | (R)-3-Hydroxydodecanoyl-[acyl-carrier protein] → H2O + trans-Dodec-2-enoyl-[acyl-carrier protein] | cytosol | 4.2.1.59 | - | -
enoyl-[acyl-carrier-protein] reductase (NADH) (n-C12:0) | H+ + NADH + trans-Dodec-2-enoyl-[acyl-carrier protein] → Dodecanoyl-ACP (n-C12:0ACP) + NAD+ | cytosol | 1.3.1.9 | HMPREF1549_RS02005 | -
3-oxoacyl-[acyl-carrier-protein] synthase (n-C14:0) | Dodecanoyl-ACP (n-C12:0ACP) + H+ + Malonyl-[acyl-carrier protein] → 3-Oxotetradecanoyl-[acyl-carrier protein] + acyl carrier protein + CO2 | cytosol | 2.3.1.41 | HMPREF1549_RS02895 and unknown gene | -
3-oxoacyl-[acyl-carrier-protein] reductase (n-C14:0) | 3-Oxotetradecanoyl-[acyl-carrier protein] + H+ + NADPH ⇌ (R)-3-Hydroxytetradecanoyl-[acyl-carrier protein] + NADP+ | cytosol | 1.1.1.100 | HMPREF1549_RS02000 or HMPREF1549_RS03795 | -
10-methyl-dodecanoyl-ACPmalonyl-[acyl-carrier-protein] C-acyltransferase (decarboxylating) | 10-methyl-dodecanoyl-ACP + H+ + Malonyl-[acyl-carrier protein] → 12-methyl-3-oxo-tetra-decanoyl-ACP + acyl carrier protein + CO2 | cytosol | 2.3.1.41 | unknown gene and HMPREF1549_RS02895 | -
12-methyl-3-oxo-tetra-decanoyl-ACPNADP+ oxidoreductase | 12-methyl-3-oxo-tetra-decanoyl-ACP + H+ + NADPH ⇌ 12-methyl-3-hydroxy-tetra-decanoyl-ACP + NADP+ | cytosol | 1.1.1.100 | HMPREF1549_RS02000 or HMPREF1549_RS03795 | -
12-methyl-3-hydroxy-tetra-decanoyl-ACP hydro-lyase | 12-methyl-3-hydroxy-tetra-decanoyl-ACP → 12-methyl-trans-tetra-dec-2-enoyl-ACP + H2O | cytosol | 4.2.1.59 | - | -
12-methyl-trans-tetra-dec-2-enoyl-ACPNAD+ oxidoreductase (A-specific) | 12-methyl-trans-tetra-dec-2-enoyl-ACP + H+ + NADH → 12-methyl-tetra-decanoyl-ACP + NAD+ | cytosol | 1.3.1.9 | HMPREF1549_RS02005 | -
12-methyl-tetra-decanoyl-ACPmalonyl-[acyl-carrier-protein] C-acyltransferase (decarboxylating) | 12-methyl-tetra-decanoyl-ACP + H+ + Malonyl-[acyl-carrier protein] → 14-methyl-3-oxo-hexa-decanoyl-ACP + acyl carrier protein + CO2 | cytosol | 2.3.1.41 | unknown gene and HMPREF1549_RS02895 | -
14-methyl-3-oxo-hexa-decanoyl-ACPNADP+ oxidoreductase | 14-methyl-3-oxo-hexa-decanoyl-ACP + H+ + NADPH ⇌ 14-methyl-3-hydroxy-hexa-decanoyl-ACP + NADP+ | cytosol | 1.1.1.100 | HMPREF1549_RS03795 or HMPREF1549_RS02000 | -
14-methyl-3-hydroxy-hexa-decanoyl-ACP hydro-lyase | 14-methyl-3-hydroxy-hexa-decanoyl-ACP → 14-methyl-trans-hexa-dec-2-enoyl-ACP + H2O | cytosol | 4.2.1.59 | - | -
14-methyl-trans-hexa-dec-2-enoyl-ACPNAD+ oxidoreductase (A-specific) | 14-methyl-trans-hexa-dec-2-enoyl-ACP + H+ + NADH → 14-methyl-hexa-decanoyl-ACP + NAD+ | cytosol | 1.3.1.9 | HMPREF1549_RS02005 | -
11-methyl-dodecanoyl-ACPmalonyl-[acyl-carrier-protein] C-acyltransferase (decarboxylating) | 11-methyl-dodecanoyl-ACP + H+ + Malonyl-[acyl-carrier protein] → 13-methyl-3-oxo-tetra-decanoyl-ACP + acyl carrier protein + CO2 | cytosol | 2.3.1.41 | unknown gene and HMPREF1549_RS02895 | -
13-methyl-3-oxo-tetra-decanoyl-ACPNADP+ oxidoreductase | 13-methyl-3-oxo-tetra-decanoyl-ACP + H+ + NADPH ⇌ 13-methyl-3-hydroxy-tetra-decanoyl-ACP + NADP+ | cytosol | 1.1.1.100 | HMPREF1549_RS02000 or HMPREF1549_RS03795 | -
13-methyl-3-hydroxy-tetra-decanoyl-ACP hydro-lyase | 13-methyl-3-hydroxy-tetra-decanoyl-ACP → 13-methyl-trans-tetra-dec-2-enoyl-ACP + H2O | cytosol | 4.2.1.59 | - | -
13-methyl-trans-tetra-dec-2-enoyl-ACPNAD+ oxidoreductase (A-specific) | 13-methyl-trans-tetra-dec-2-enoyl-ACP + H+ + NADH → 13-methyl-tetra-decanoyl-ACP + NAD+ | cytosol | 1.3.1.9 | HMPREF1549_RS02005 | -
13-methyl-tetra-decanoyl-ACPmalonyl-[acyl-carrier-protein] C-acyltransferase (decarboxylating) | 13-methyl-tetra-decanoyl-ACP + H+ + Malonyl-[acyl-carrier protein] → 15-methyl-3-oxo-hexa-decanoyl-ACP + acyl carrier protein + CO2 | cytosol | 2.3.1.41 | HMPREF1549_RS02895 and unknown gene | -
15-methyl-3-oxo-hexa-decanoyl-ACPNADP+ oxidoreductase | 15-methyl-3-oxo-hexa-decanoyl-ACP + H+ + NADPH ⇌ 15-methyl-3-hydroxy-hexa-decanoyl-ACP + NADP+ | cytosol | 1.1.1.100 | HMPREF1549_RS02000 or HMPREF1549_RS03795 | -
15-methyl-3-hydroxy-hexa-decanoyl-ACP hydro-lyase | 15-methyl-3-hydroxy-hexa-decanoyl-ACP → 15-methyl-trans-hexa-dec-2-enoyl-ACP + H2O | cytosol | 4.2.1.59 | - | -
15-methyl-trans-hexa-dec-2-enoyl-ACPNAD+ oxidoreductase (A-specific) | 15-methyl-trans-hexa-dec-2-enoyl-ACP + H+ + NADH → 15-methyl-hexa-decanoyl-ACP + NAD+ | cytosol | 1.3.1.9 | HMPREF1549_RS02005 | -
12-methyl-tridecanoyl-ACPmalonyl-[acyl-carrier-protein] C-acyltransferase (decarboxylating) | 12-methyl-tridecanoyl-ACP + H+ + Malonyl-[acyl-carrier protein] → 14-methyl-3-oxo-pentadecanoyl-ACP + acyl carrier protein + CO2 | cytosol | 2.3.1.41 | unknown gene and HMPREF1549_RS02895 | -
14-methyl-3-oxo-pentadecanoyl-ACPNADP+ oxidoreductase | 14-methyl-3-oxo-pentadecanoyl-ACP + H+ + NADPH ⇌ 14-methyl-3-hydroxy-pentadecanoyl-ACP + NADP+ | cytosol | 1.1.1.100 | HMPREF1549_RS03795 or HMPREF1549_RS02000 | -
3-oxoacyl-[acyl-carrier-protein] synthase (n-C16:0) | H+ + Malonyl-[acyl-carrier protein] + Myristoyl-ACP (n-C14:0ACP) → 3-Oxohexadecanoyl-[acyl-carrier protein] + acyl carrier protein + CO2 | cytosol | 2.3.1.41 | unknown gene and HMPREF1549_RS02895 | -
3-oxoacyl-[acyl-carrier-protein] reductase (n-C16:0) | 3-Oxohexadecanoyl-[acyl-carrier protein] + H+ + NADPH ⇌ R-3-hydroxypalmitoyl-[acyl-carrier protein] + NADP+ | cytosol | 1.1.1.100 | HMPREF1549_RS03795 or HMPREF1549_RS02000 | -
3-hydroxyacyl-[acyl-carrier-protein] dehydratase (n-C16:0) | R-3-hydroxypalmitoyl-[acyl-carrier protein] → H2O + trans-Hexadec-2-enoyl-[acyl-carrier protein] | cytosol | 4.2.1.59 | - | -
enoyl-[acyl-carrier-protein] reductase (NADH) (n-C16:0) | H+ + NADH + trans-Hexadec-2-enoyl-[acyl-carrier protein] → NAD+ + Palmitoyl-ACP (n-C16:0ACP) | cytosol | 1.3.1.9 | HMPREF1549_RS02005 | -
3-oxoacyl-[acyl-carrier-protein] synthase (n-C18:0) | H+ + Malonyl-[acyl-carrier protein] + Palmitoyl-ACP (n-C16:0ACP) → 3-Oxooctadecanoyl-[acyl-carrier protein] + acyl carrier protein + CO2 | cytosol | 2.3.1.41 | unknown gene and HMPREF1549_RS02895 | -
3-oxoacyl-[acyl-carrier-protein] reductase (n-C18:0) | 3-Oxooctadecanoyl-[acyl-carrier protein] + H+ + NADPH ⇌ (R)-3-Hydroxyoctadecanoyl-[acyl-carrier protein] + NADP+ | cytosol | 1.1.1.100 | HMPREF1549_RS02000 or HMPREF1549_RS03795 | -
3-hydroxyacyl-[acyl-carrier-protein] dehydratase (n-C18:0) | (R)-3-Hydroxyoctadecanoyl-[acyl-carrier protein] → H2O + trans-octadec-2-enoyl-[acyl-carrier protein] | cytosol | 4.2.1.59 | - | -
enoyl-[acyl-carrier-protein] reductase (NADH) (n-C18:0) | H+ + NADH + trans-octadec-2-enoyl-[acyl-carrier protein] → NAD+ + Octadecanoyl-ACP (n-C18:0ACP) | cytosol | 1.3.1.9 | HMPREF1549_RS02005 | -
2-methylpropionyl-ACPmalonyl-[acyl-carrier-protein] C-acyltransferase (decarboxylating) | 2-methylpropionyl-ACP,isobutyryl-ACP + H+ + Malonyl-[acyl-carrier protein] → 4-methyl-3-oxo-pentanoyl-ACP + acyl carrier protein + CO2 | cytosol | 2.3.1.41 | HMPREF1549_RS02895 and unknown gene | -
4-methyl-3-oxo-pentanoyl-ACPNADP+ oxidoreductase | 4-methyl-3-oxo-pentanoyl-ACP + H+ + NADPH ⇌ 4-methyl-3-hydroxy-pentanoyl-ACP + NADP+ | cytosol | 1.1.1.100 | HMPREF1549_RS02000 or HMPREF1549_RS03795 | -
3-methylbutanoyl-ACPmalonyl-[acyl-carrier-protein] C-acyltransferase (decarboxylating) | 3-methylbutanoyl-ACP,isovaleryl-ACP + H+ + Malonyl-[acyl-carrier protein] → 5-methyl-3-oxo-hexanoyl-ACP + acyl carrier protein + CO2 | cytosol | 2.3.1.41 | HMPREF1549_RS02895 and unknown gene | -
5-methyl-3-oxo-hexanoyl-ACPNADP+ oxidoreductase | 5-methyl-3-oxo-hexanoyl-ACP + H+ + NADPH ⇌ 5-methyl-3-hydroxy-hexanoyl-ACP + NADP+ | cytosol | 1.1.1.100 | HMPREF1549_RS03795 or HMPREF1549_RS02000 | -
5-methyl-3-hydroxy-hexanoyl-ACP hydro-lyase | 5-methyl-3-hydroxy-hexanoyl-ACP → 5-methyl-trans-hex-2-enoyl-ACP + H2O | cytosol | 4.2.1.59 | - | -
5-methyl-trans-hex-2-enoyl-ACPNAD+ oxidoreductase (A-specific) | 5-methyl-trans-hex-2-enoyl-ACP + H+ + NADH → 5-methyl-hexanoyl-ACP + NAD+ | cytosol | 1.3.1.9 | HMPREF1549_RS02005 | -
5-methyl-hexanoyl-ACPmalonyl-[acyl-carrier-protein] C-acyltransferase (decarboxylating) | 5-methyl-hexanoyl-ACP + H+ + Malonyl-[acyl-carrier protein] → 7-methyl-3-oxo-octanoyl-ACP + acyl carrier protein + CO2 | cytosol | 2.3.1.41 | HMPREF1549_RS02895 and unknown gene | -
7-methyl-3-oxo-octanoyl-ACPNADP+ oxidoreductase | 7-methyl-3-oxo-octanoyl-ACP + H+ + NADPH ⇌ 7-methyl-3-hydroxy-octanoyl-ACP + NADP+ | cytosol | 1.1.1.100 | HMPREF1549_RS02000 or HMPREF1549_RS03795 | -
7-methyl-3-hydroxy-octanoyl-ACP hydro-lyase | 7-methyl-3-hydroxy-octanoyl-ACP → 7-methyl-trans-oct-2-enoyl-ACP + H2O | cytosol | 4.2.1.59 | - | -
7-methyl-trans-oct-2-enoyl-ACPNAD+ oxidoreductase (A-specific) | 7-methyl-trans-oct-2-enoyl-ACP + H+ + NADH → 7-methyl-octanoyl-ACP + NAD+ | cytosol | 1.3.1.9 | HMPREF1549_RS02005 | -
7-methyl-octanoyl-ACPmalonyl-[acyl-carrier-protein] C-acyltransferase (decarboxylating) | 7-methyl-octanoyl-ACP + H+ + Malonyl-[acyl-carrier protein] → 9-methyl-3-oxo-decanoyl-ACP + acyl carrier protein + CO2 | cytosol | 2.3.1.41 | HMPREF1549_RS02895 and unknown gene | -
9-methyl-3-oxo-decanoyl-ACPNADP+ oxidoreductase | 9-methyl-3-oxo-decanoyl-ACP + H+ + NADPH ⇌ 9-methyl-3-hydroxy-decanoyl-ACP + NADP+ | cytosol | 1.1.1.100 | HMPREF1549_RS03795 or HMPREF1549_RS02000 | -
9-methyl-3-hydroxy-decanoyl-ACP hydro-lyase | 9-methyl-3-hydroxy-decanoyl-ACP → 9-methyl-trans-dec-2-enoyl-ACP + H2O | cytosol | 4.2.1.59 | - | -
9-methyl-trans-dec-2-enoyl-ACPNAD+ oxidoreductase (A-specific) | 9-methyl-trans-dec-2-enoyl-ACP + H+ + NADH → 9-methyl-decanoyl-ACP + NAD+ | cytosol | 1.3.1.9 | HMPREF1549_RS02005 | -
9-methyl-decanoyl-ACPmalonyl-[acyl-carrier-protein] C-acyltransferase (decarboxylating) | 9-methyl-decanoyl-ACP + H+ + Malonyl-[acyl-carrier protein] → 11-methyl-3-oxo-dodecanoyl-ACP + acyl carrier protein + CO2 | cytosol | 2.3.1.41 | unknown gene and HMPREF1549_RS02895 | -
11-methyl-3-oxo-dodecanoyl-ACPNADP+ oxidoreductase | 11-methyl-3-oxo-dodecanoyl-ACP + H+ + NADPH ⇌ 11-methyl-3-hydroxy-dodecanoyl-ACP + NADP+ | cytosol | 1.1.1.100 | HMPREF1549_RS02000 or HMPREF1549_RS03795 | -
11-methyl-3-hydroxy-dodecanoyl-ACP hydro-lyase | 11-methyl-3-hydroxy-dodecanoyl-ACP → 11-methyl-trans-dodec-2-enoyl-ACP + H2O | cytosol | 4.2.1.59 | - | -
11-methyl-trans-dodec-2-enoyl-ACPNAD+ oxidoreductase (A-specific) | 11-methyl-trans-dodec-2-enoyl-ACP + H+ + NADH → 11-methyl-dodecanoyl-ACP + NAD+ | cytosol | 1.3.1.9 | HMPREF1549_RS02005 | -
4-methyl-3-oxo-hexanoyl-ACPmalonyl-[acyl-carrier-protein] C-acyltransferase (decarboxylating) | 2-methylbutanoyl-ACP,2-methylbutyryl-ACP + H+ + Malonyl-[acyl-carrier protein] → 4-methyl-3-oxo-hexanoyl-ACP + acyl carrier protein + CO2 | cytosol | 2.3.1.41 | HMPREF1549_RS02895 and unknown gene | -
4-methyl-3-oxo-hexanoyl-ACPNADP+ oxidoreductase | 4-methyl-3-oxo-hexanoyl-ACP + H+ + NADPH ⇌ 4-methyl-3-hydroxy-hexanoyl-ACP + NADP+ | cytosol | 1.1.1.100 | HMPREF1549_RS02000 or HMPREF1549_RS03795 | -
4-methyl-3-hydroxy-hexanoyl-ACP hydro-lyase | 4-methyl-3-hydroxy-hexanoyl-ACP → 4-methyl-trans-hex-2-enoyl-ACP + H2O | cytosol | 4.2.1.59 | - | -
4-methyl-trans-hex-2-enoyl-ACPNAD+ oxidoreductase (A-specific) | 4-methyl-trans-hex-2-enoyl-ACP + H+ + NADH → 4-methyl-hexanoyl-ACP + NAD+ | cytosol | 1.3.1.9 | HMPREF1549_RS02005 | -
4-methyl-hexanoyl-ACPmalonyl-[acyl-carrier-protein] C-acyltransferase (decarboxylating) | 4-methyl-hexanoyl-ACP + H+ + Malonyl-[acyl-carrier protein] → 6-methyl-3-oxo-octanoyl-ACP + acyl carrier protein + CO2 | cytosol | 2.3.1.41 | unknown gene and HMPREF1549_RS02895 | -
6-methyl-3-oxo-octanoyl-ACPNADP+ oxidoreductase | 6-methyl-3-oxo-octanoyl-ACP + H+ + NADPH ⇌ 6-methyl-3-hydroxy-octanoyl-ACP + NADP+ | cytosol | 1.1.1.100 | HMPREF1549_RS02000 or HMPREF1549_RS03795 | -
6-methyl-3-hydroxy-octanoyl-ACP hydro-lyase | 6-methyl-3-hydroxy-octanoyl-ACP → 6-methyl-trans-oct-2-enoyl-ACP + H2O | cytosol | 4.2.1.59 | - | -
6-methyl-trans-oct-2-enoyl-ACPNAD+ oxidoreductase (A-specific) | 6-methyl-trans-oct-2-enoyl-ACP + H+ + NADH → 6-methyl-octanoyl-ACP + NAD+ | cytosol | 1.3.1.9 | HMPREF1549_RS02005 | -
6-methyl-octanoyl-ACPmalonyl-[acyl-carrier-protein] C-acyltransferase (decarboxylating) | 6-methyl-octanoyl-ACP + H+ + Malonyl-[acyl-carrier protein] → 8-methyl-3-oxo-decanoyl-ACP + acyl carrier protein + CO2 | cytosol | 2.3.1.41 | HMPREF1549_RS02895 and unknown gene | -
8-methyl-3-oxo-decanoyl-ACPNADP+ oxidoreductase | 8-methyl-3-oxo-decanoyl-ACP + H+ + NADPH ⇌ 8-methyl-3-hydroxy-decanoyl-ACP + NADP+ | cytosol | 1.1.1.100 | HMPREF1549_RS02000 or HMPREF1549_RS03795 | -
8-methyl-3-hydroxy-decanoyl-ACP hydro-lyase | 8-methyl-3-hydroxy-decanoyl-ACP → 8-methyl-trans-dec-2-enoyl-ACP + H2O | cytosol | 4.2.1.59 | - | -
8-methyl-trans-dec-2-enoyl-ACPNAD+ oxidoreductase (A-specific) | 8-methyl-trans-dec-2-enoyl-ACP + H+ + NADH → 8-methyl-decanoyl-ACP + NAD+ | cytosol | 1.3.1.9 | HMPREF1549_RS02005 | -
8-methyl-decanoyl-ACPmalonyl-[acyl-carrier-protein] C-acyltransferase (decarboxylating) | 8-methyl-decanoyl-ACP + H+ + Malonyl-[acyl-carrier protein] → 10-methyl-3-oxo-dodecanoyl-ACP + acyl carrier protein + CO2 | cytosol | 2.3.1.41 | HMPREF1549_RS02895 and unknown gene | -
10-methyl-3-oxo-dodecanoyl-ACPNADP+ oxidoreductase | 10-methyl-3-oxo-dodecanoyl-ACP + H+ + NADPH ⇌ 10-methyl-3-hydroxy-dodecanoyl-ACP + NADP+ | cytosol | 1.1.1.100 | HMPREF1549_RS03795 or HMPREF1549_RS02000 | -
10-methyl-3-hydroxy-dodecanoyl-ACP hydro-lyase | 10-methyl-3-hydroxy-dodecanoyl-ACP → 10-methyl-trans-dodec-2-enoyl-ACP + H2O | cytosol | 4.2.1.59 | - | -
10-methyl-trans-dodec-2-enoyl-ACPNAD+ oxidoreductase (A-specific) | 10-methyl-trans-dodec-2-enoyl-ACP + H+ + NADH → 10-methyl-dodecanoyl-ACP + NAD+ | cytosol | 1.3.1.9 | HMPREF1549_RS02005 | -
4-methyl-pentanoyl-ACPmalonyl-[acyl-carrier-protein] C-acyltransferase (decarboxylating) | 4-methyl-pentanoyl-ACP + H+ + Malonyl-[acyl-carrier protein] → 6-methyl-3-oxo-heptanoyl-ACP + acyl carrier protein + CO2 | cytosol | 2.3.1.41 | unknown gene and HMPREF1549_RS02895 | -
6-methyl-3-oxo-heptanoyl-ACPNADP+ oxidoreductase | 6-methyl-3-oxo-heptanoyl-ACP + H+ + NADPH ⇌ 6-methyl-3-hydroxy-heptanoyl-ACP + NADP+ | cytosol | 1.1.1.100 | HMPREF1549_RS02000 or HMPREF1549_RS03795 | -
6-methyl-heptanoyl-ACPmalonyl-[acyl-carrier-protein] C-acyltransferase (decarboxylating) | 6-methyl-heptanoyl-ACP + H+ + Malonyl-[acyl-carrier protein] → 8-methyl-3-oxo-nonanoyl-ACP + acyl carrier protein + CO2 | cytosol | 2.3.1.41 | HMPREF1549_RS02895 and unknown gene | -
8-methyl-3-oxo-nonanoyl-ACPNADP+ oxidoreductase | 8-methyl-3-oxo-nonanoyl-ACP + H+ + NADPH ⇌ 8-methyl-3-hydroxy-nonanoyl-ACP + NADP+ | cytosol | 1.1.1.100 | HMPREF1549_RS02000 or HMPREF1549_RS03795 | -
8-methyl-nonanoyl-ACPmalonyl-[acyl-carrier-protein] C-acyltransferase (decarboxylating) | 8-methyl-nonanoyl-ACP + H+ + Malonyl-[acyl-carrier protein] → 10-methyl-3-oxo-undecanoyl-ACP + acyl carrier protein + CO2 | cytosol | 2.3.1.41 | HMPREF1549_RS02895 and unknown gene | -
10-methyl-3-oxo-undecanoyl-ACPNADP+ oxidoreductase | 10-methyl-3-oxo-undecanoyl-ACP + H+ + NADPH ⇌ 10-methyl-3-hydroxy-undecanoyl-ACP + NADP+ | cytosol | 1.1.1.100 | HMPREF1549_RS03795 or HMPREF1549_RS02000 | -
beta-ketoacyl-ACP synthase | Acetyl-ACP + H+ + Malonyl-[acyl-carrier protein] → acyl carrier protein + Acetoacetyl-ACP + CO2 | cytosol | 2.3.1.41 | HMPREF1549_RS02895 and unknown gene | -
12-methyl-trans-tridec-2-enoyl-ACPNAD+ oxidoreductase (A-specific) | 12-methyl-trans-tridec-2-enoyl-ACP + H+ + NADH → 12-methyl-tridecanoyl-ACP + NAD+ | cytosol | 1.3.1.9 | HMPREF1549_RS02005 | -
enoyl-[acyl-carrier-protein] reductase (NADH) (n-C14:0) | H+ + NADH + trans-Tetradec-2-enoyl-[acyl-carrier protein] → Myristoyl-ACP (n-C14:0ACP) + NAD+ | cytosol | 1.3.1.9 | HMPREF1549_RS02005 | -
14-methyl-trans-pentadec-2-enoyl-ACPNAD+ oxidoreductase (A-specific) | 14-methyl-trans-pentadec-2-enoyl-ACP + H+ + NADH → 14-methyl-pentadecanoyl-ACP + NAD+ | cytosol | 1.3.1.9 | HMPREF1549_RS02005 | -
4-methyl-trans-pent-2-enoyl-ACPNAD+ oxidoreductase (A-specific) | 4-methyl-trans-pent-2-enoyl-ACP + H+ + NADH → 4-methyl-pentanoyl-ACP + NAD+ | cytosol | 1.3.1.9 | HMPREF1549_RS02005 | -
6-methyl-trans-hept-2-enoyl-ACPNAD+ oxidoreductase (A-specific) | 6-methyl-trans-hept-2-enoyl-ACP + H+ + NADH → 6-methyl-heptanoyl-ACP + NAD+ | cytosol | 1.3.1.9 | HMPREF1549_RS02005 | -
8-methyl-trans-non-2-enoyl-ACPNAD+ oxidoreductase (A-specific) | 8-methyl-trans-non-2-enoyl-ACP + H+ + NADH → 8-methyl-nonanoyl-ACP + NAD+ | cytosol | 1.3.1.9 | HMPREF1549_RS02005 | -
Fatty-Acid- Coenzyme A Ligase (Tetradecanoate) | ATP + CoA + tetradecanoate (n-C14:0) → AMP + Diphosphate + Tetradecanoyl-CoA (n-C14:0CoA) | cytosol | 6.2.1.3 | HMPREF1549_RS13145 or HMPREF1549_RS05435 or HMPREF1549_RS05440 or HMPREF1549_RS13150 | -
C160 Fatty Acid Activation | ATP + CoA + Hexadecanoate (n-C16:0) → AMP + Palmitoyl-CoA (n-C16:0CoA) + Diphosphate | cytosol | 6.2.1.3 | HMPREF1549_RS05440 or HMPREF1549_RS13150 or HMPREF1549_RS13145 or HMPREF1549_RS05435 | -
Fatty-Acid- Coenzyme A Ligase (Hexadecenoate) | ATP + CoA + Hexadecenoate (n-C16:1) ⇌ AMP + Hexadecenoyl-CoA (n-C16:1CoA) + Diphosphate | cytosol | - | HMPREF1549_RS13145 or HMPREF1549_RS05435 or HMPREF1549_RS05440 or HMPREF1549_RS13150 | -
C180 Fatty Acid Activation | ATP + CoA + octadecanoate (n-C18:0) → AMP + Diphosphate + Stearoyl-CoA (n-C18:0CoA) | cytosol | 6.2.1.3 | HMPREF1549_RS05435 or HMPREF1549_RS13145 or HMPREF1549_RS13150 or HMPREF1549_RS05440 | -
C181 Fatty Acid Activation | ATP + CoA + octadecenoate (n-C18:1) → AMP + Octadecenoyl-CoA (n-C18:1CoA) + Diphosphate | cytosol | 6.2.1.3 | HMPREF1549_RS05440 or HMPREF1549_RS13150 or HMPREF1549_RS13145 or HMPREF1549_RS05435 | -
fatty-acid--CoA ligase (ANTEISO15) | ATP + CoA + Fatty acid (Anteiso-C15:0) ⇌ fa4coa,Anteiso-C15:0 CoA Anteisopentadecanoyl-CoA + AMP + Diphosphate | cytosol | 6.2.1.3 | HMPREF1549_RS13150 or HMPREF1549_RS05440 or HMPREF1549_RS05435 or HMPREF1549_RS13145 | -
fatty-acid--CoA ligase (ANTEISO17) | ATP + CoA + Fatty acid (Anteiso-C17:0) ⇌ fa12coa,Anteiso-C17:0 CoA Anteisoheptadecanoyl-CoA + AMP + Diphosphate | cytosol | 6.2.1.3 | HMPREF1549_RS13145 or HMPREF1549_RS05435 or HMPREF1549_RS05440 or HMPREF1549_RS13150 | -
fatty-acid--CoA ligase (ISO14) | ATP + CoA + Fatty acid (Iso-C14:0) ⇌ AMP + fa1coa,Iso-C14:0 CoA Isotetradecanoyl-CoA + Diphosphate | cytosol | 6.2.1.3 | HMPREF1549_RS13145 or HMPREF1549_RS05435 or HMPREF1549_RS05440 or HMPREF1549_RS13150 | -
fatty-acid--CoA ligase (ISO15) | ATP + CoA + Fatty acid (Iso-C15:0) ⇌ AMP + fa3coa,Iso-C15:0 CoA Isopentadecanoyl-CoA + Diphosphate | cytosol | 6.2.1.3 | HMPREF1549_RS13150 or HMPREF1549_RS05440 or HMPREF1549_RS05435 or HMPREF1549_RS13145 | -
fatty-acid--CoA ligase (ISO16) | ATP + CoA + Fatty acid (iso-C16:0) ⇌ AMP + fa6coa,Iso-C16:0 CoA Isohexadecanoyl-CoA + Diphosphate | cytosol | 6.2.1.3 | HMPREF1549_RS05440 or HMPREF1549_RS13150 or HMPREF1549_RS13145 or HMPREF1549_RS05435 | -
fatty-acid--CoA ligase (ISO17) | ATP + CoA + Fatty acid (Iso-C17:0) ⇌ AMP + fa11coa, Iso-C17:0 CoA Isoheptadecanoyl-CoA + Diphosphate | cytosol | 6.2.1.3 | HMPREF1549_RS05440 or HMPREF1549_RS13150 or HMPREF1549_RS13145 or HMPREF1549_RS05435 | -

Genes: HMPREF1549_RS02000, HMPREF1549_RS03795, HMPREF1549_RS02895, HMPREF1549_RS02005, HMPREF1549_RS13145, HMPREF1549_RS05435, HMPREF1549_RS05440, HMPREF1549_RS13150